methyl tert-butyl ether degradation in an organism or community that the file does not name
Subsystem of filtered-Reactions.tbl (DriesClose/Validation-PaRMMoSaHN), a genome-scale metabolic model of an organism or community that the file does not name. It holds 21 reactions and 2 genes.

reaction | equation | compartment | EC | gene rule | PMID
rxn00178_c0: Acetyl-CoA:acetyl-CoA C-acetyltransferase | 2 Acetyl-CoA <=> CoA + Acetoacetyl-CoA | cytosol | 2.3.1.16, 2.3.1.9 | OCPOBL_18985 | -
rxn01451_c0: (S)-3-Hydroxybutanoyl-CoA:NAD+ oxidoreductase | NAD + (S)-3-Hydroxybutyryl-CoA <=> H+ + NADH + Acetoacetyl-CoA | cytosol | 1.1.1.35 | OCPOBL_18975 | -
rxn00874_c0: butanoyl-CoA:acetyl-CoA C-butanoyltransferase | Acetyl-CoA + Butyryl-CoA <=> CoA + 3-Oxohexanoyl-CoA | cytosol | 2.3.1.9, 2.3.1.16 | OCPOBL_18985 | -
rxn03249_c0: (S)-Hydroxyhexanoyl-CoA:NAD+ oxidoreductase | NAD + (S)-Hydroxyhexanoyl-CoA <=> H+ + NADH + 3-Oxohexanoyl-CoA | cytosol | 1.1.1.35 | OCPOBL_18975 | -
rxn03239_c0: (S)-3-Hydroxyhexadecanoyl-CoA:NAD+ oxidoreductase | NAD + (S)-3-Hydroxyhexadecanoyl-CoA <=> H+ + NADH + 3-Oxopalmitoyl-CoA | cytosol | 1.1.1.35 | OCPOBL_18975 | -
rxn03242_c0: (S)-3-Hydroxydodecanoyl-CoA:NAD+ oxidoreductase | NAD + (S)-3-Hydroxydodecanoyl-CoA <=> H+ + NADH + 3-Oxododecanoyl-CoA | cytosol | 1.1.1.35 | OCPOBL_18975 | -
rxn03244_c0: (S)-Hydroxydecanoyl-CoA:NAD+ oxidoreductase | NAD + (S)-Hydroxydecanoyl-CoA <=> H+ + NADH + 3-Oxodecanoyl-CoA | cytosol | 1.1.1.35 | OCPOBL_18975 | -
rxn03246_c0: (S)-Hydroxyoctanoyl-CoA:NAD+ oxidoreductase | NAD + (S)-Hydroxyoctanoyl-CoA <=> H+ + NADH + 3-Oxooctanoyl-CoA | cytosol | 1.1.1.35 | OCPOBL_18975 | -
rxn03287_c0: 3alpha,7alpha,24-trihydroxy-5beta-cholestanoyl-CoA:NAD+ oxidoreductase | NAD + 3alpha,7alpha,24-Trihydroxy-5beta-cholestanoyl-CoA <=> H+ + NADH + 3alpha,7alpha-Dihydroxy-5beta-24-oxocholestanoyl-CoA | cytosol | 1.1.1.35 | OCPOBL_18975 | -
rxn03289_c0: 3alpha,7alpha,12alpha,24-tetrahydroxy-5beta-cholestanoyl-CoA:NAD+ oxidoreductase | NAD + 3alpha,7alpha,12alpha,24-Tetrahydroxy-5beta-cholestanoyl-CoA <=> H+ + NADH + 3alpha,7alpha,12alpha-Trihydroxy-5beta-24-oxocholestanoyl-CoA | cytosol | 1.1.1.35 | OCPOBL_18975 | -
rxn15495_c0: 3alpha,7alpha,12alpha,24-tetrahydroxy-5beta-cholestanoyl-CoA:NAD+ oxidoreductase | NAD + (24R,25R)-3alpha,7alpha,12alpha,24-Tetrahydroxy-5beta-cholestan-26- oyl-CoA <=> H+ + NADH + 3alpha,7alpha,12alpha-Trihydroxy-5beta-24-oxocholestanoyl-CoA | cytosol | 1.1.1.35 | OCPOBL_18975 | -
rxn03860_c0: (3S)-3-Hydroxyacyl-CoA:NAD+ oxidoreductase | NAD + (Hydroxymethylphenyl)succinyl-CoA <=> H+ + NADH + Benzoylsuccinyl-CoA | cytosol | 1.1.1.35 | OCPOBL_18975 | -
rxn04750_c0: (S)-3-hydroxyacyl-CoA:NAD+ oxidoreductase | H+ + NADH + 3-Oxoadipyl-CoA => NAD + (3S)-3-Hydroxyadipyl-CoA | cytosol | 1.1.1.35 | OCPOBL_18975 | -
rxn06037_c0: (3S)-3-Hydroxyacyl-CoA:NAD+ oxidoreductase | NAD + (S)-3-Hydroxyacyl-CoA <=> H+ + NADH + 3-Oxoacyl-CoA | cytosol | 1.1.1.35 | OCPOBL_18975 | -
rxn06777_c0: (S)-3-Hydroxytetradecanoyl-CoA:NAD+ oxidoreductase | H+ + NADH + 3-Oxotetradecanoyl-CoA => NAD + (S)-3-Hydroxytetradecanoyl-CoA | cytosol | 1.1.1.35 | OCPOBL_18975 | -
rxn07680_c0: rxn07680 | NAD + 3-Hydroxy-OPC8-CoA <=> H+ + NADH + 3-Oxo-OPC8-CoA | cytosol | 1.1.1.35 | OCPOBL_18975 | -
rxn07684_c0: rxn07684 | NAD + 3-Hydroxy-OPC6-CoA <=> H+ + NADH + 3-Oxo-OPC6-CoA | cytosol | 1.1.1.35 | OCPOBL_18975 | -
rxn07688_c0: rxn07688 | NAD + 3-Hydroxy-OPC4-CoA <=> H+ + NADH + 3-Oxo-OPC4-CoA | cytosol | 1.1.1.35 | OCPOBL_18975 | -
rxn07883_c0: 3-hydroxy-5-methylhex-4-enoyl-CoA:NAD+ oxidoreductase | NAD + 3-Hydroxy-5-methylhex-4-enoyl-CoA <=> H+ + NADH + 5-Methyl-3-oxo-4-hexenoyl-CoA | cytosol | 1.1.1.35 | OCPOBL_18975 | -
rxn08700_c0: 3-hydroxyacyl-CoA dehydrogenase (3-oxooctadecanoyl-CoA) | NAD + (S)-3-Hydroxyoctadecanoyl-CoA => H+ + NADH + 3-Oxostearoyl-CoA | cytosol | 1.1.1.35 | OCPOBL_18975 | -
rxn15510_c0: 3-Hydroxy-2-methylpropanoate:NAD+ oxidoreductase | NAD + (2R)-3-hydroxy-2-methylpropanoate <=> H+ + NADH + (2S)-2-methyl-3-oxopropanoate | cytosol | 1.1.1.35 | OCPOBL_18975 | -